Homologous recombination - Dehalococcoides mccartyi GY50
KEGG pathway dmg03440
Organism: Dehalococcoides mccartyi GY50 (Prokaryotes > Bacteria > Chloroflexota > Dehalococcoides)
Derived from the reference map by orthology, which does not show that the pathway is active here.
Class: Genetic Information Processing > Replication and repair

[Genes]
- recJ (GY50_0846): single-stranded-DNA-specific exonuclease [K07462; EC 3.1.-.-]
- ssb (GY50_0931): single-strand DNA-binding protein [K03111]
- priB (GY50_0110): single-strand-binding protein/primosomal replication protein N [K03111]
- recO (GY50_0507): DNA repair protein [K03584]
- recR (GY50_0510): recombination protein [K06187]
- recA (GY50_1500): recombination protein [K03553]
- polA (GY50_1228): DNA-directed DNA polymerase I [K02335; EC 2.7.7.7]
- ruvA (GY50_0367): Holliday junction DNA helicase [K03550]
- ruvB (GY50_0533): Holliday junction DNA helicase [K03551; EC 5.6.2.4]
- ruvC (GY50_0368): crossover junction endodeoxyribonuclease RuvC [K01159; EC 3.1.21.10]
- recG (GY50_1099): ATP-dependent DNA helicase [K03655; EC 5.6.2.4]
- dnaE (GY50_1294): DNA polymerase III subunit alpha [K02337; EC 2.7.7.7]
- dnaN (GY50_1032): DNA polymerase III subunit beta [K02338; EC 2.7.7.7]
- dnaN (GY50_0709): DNA polymerase III subunit beta [K02338; EC 2.7.7.7]
- dnaX (GY50_0512): DNA polymerase III subunits gamma and tau [K02343; EC 2.7.7.7]
- holA (GY50_0048): DNA polymerase III subunit delta [K02340; EC 2.7.7.7]
- holB (GY50_0461): DNA polymerase III subunit delta' [K02341; EC 2.7.7.7]
- priA (GY50_0264): primosomal protein N' [K04066; EC 5.6.2.4]
